One subsystem of AGORA2 Lachnospira multipara D15d, a genome-scale metabolic model of Lachnospira multipara D15d, version 2.01: 3 reactions and 5 genes.
Reactions are grouped by the subsystem they have in other AGORA2 strains.

1. prephenate dehydrogenase, EC 1.3.1.12
   NAD+ + Prephenate -> 3-(4-hydroxyphenyl)pyruvate + CO2 + NADH  (cytoplasm)
   Genes: C4S25_RS09100
   MetaNetX MNXR4402

2. Tyrosine Transaminase, EC 2.6.1.1, 2.6.1.5, 2.6.1.57, 2.6.1.9
   2-Oxoglutarate + L-tyrosine <-> 3-(4-hydroxyphenyl)pyruvate + L-glutamate  (cytoplasm)
   Genes: C4S25_RS08995 or C4S25_RS04065 or C4S25_RS08665 or C4S25_RS08995 or (unknown gene and C4S25_RS09000)
   KEGG R00734; MetaNetX MNXR105000

3. PrephenateNADP+ oxidoreductase(decarboxylating), EC 1.3.1.13
   NADP+ + Prephenate -> 3-(4-hydroxyphenyl)pyruvate + CO2 + NADPH  (cytoplasm)
   Genes: C4S25_RS09100
   MetaNetX MNXR4403

Subsystem: Tyrosine metabolism